A KEGG organism pathway
Organism: Rhodococcus sp. WMMA185 (Prokaryotes > Bacteria > Actinomycetota > Rhodococcus)
Derived from the reference map by orthology, which does not show that the pathway is active here.

## Reaction sequence 1
1) UMP <=> UDP. ATP + UMP <=> ADP + UDP (R00158, EC 2.7.4.22). Catalysed by uridylate kinase: BFN03_05790.
2) UDP <=> UTP. ATP + UDP <=> ADP + UTP (R00156, EC 2.7.4.6). Catalysed by nucleoside-diphosphate kinase: BFN03_10615.
3) UTP => CTP. ATP + UTP + Ammonia <=> ADP + Orthophosphate + CTP (R00571, EC 6.3.4.2). Catalysed by CTP synthase: BFN03_08745. Alternatively: ATP + UTP + L-Glutamine + H2O <=> ADP + Orthophosphate + CTP + L-Glutamate (R00573, EC 6.3.4.2). Catalysed by CTP synthase: BFN03_08745.
4) CTP <=> CDP. ATP + CDP <=> ADP + CTP (R00570, EC 2.7.4.6). Catalysed by nucleoside-diphosphate kinase: BFN03_10615.

## Reaction sequence 2
1) ADP => dADP. dADP + Thioredoxin disulfide + H2O <=> Thioredoxin + ADP (R02017, EC 1.17.4.1). Catalysed by ribonucleoside-diphosphate reductase alpha chain: BFN03_15740, BFN03_05120; ribonucleoside-diphosphate reductase beta chain: BFN03_03890, BFN03_05125.
2) dADP => dATP. ATP + dADP <=> ADP + dATP (R01137, EC 2.7.4.6). Catalysed by nucleoside-diphosphate kinase: BFN03_10615.
3) New starting compound: GDP => dGDP. dGDP + Thioredoxin disulfide + H2O <=> GDP + Thioredoxin (R02019, EC 1.17.4.1). Catalysed by ribonucleoside-diphosphate reductase alpha chain: BFN03_15740, BFN03_05120; ribonucleoside-diphosphate reductase beta chain: BFN03_03890, BFN03_05125.
4) dGDP => dGTP. ATP + dGDP <=> ADP + dGTP (R01857, EC 2.7.4.6). Catalysed by nucleoside-diphosphate kinase: BFN03_10615.
5) New starting compound: CDP => dCDP. dCDP + Thioredoxin disulfide + H2O <=> Thioredoxin + CDP (R02024, EC 1.17.4.1). Catalysed by ribonucleoside-diphosphate reductase alpha chain: BFN03_15740, BFN03_05120; ribonucleoside-diphosphate reductase beta chain: BFN03_03890, BFN03_05125.
6) dCDP <=> dCTP. ATP + dCDP <=> ADP + dCTP (R02326, EC 2.7.4.6). Catalysed by nucleoside-diphosphate kinase: BFN03_10615.
7) New starting compound: UDP => dUDP. dUDP + Thioredoxin disulfide + H2O <=> Thioredoxin + UDP (R02018, EC 1.17.4.1). Catalysed by ribonucleoside-diphosphate reductase alpha chain: BFN03_15740, BFN03_05120; ribonucleoside-diphosphate reductase beta chain: BFN03_03890, BFN03_05125.
8) dUDP <=> dUTP. ATP + dUDP <=> ADP + dUTP (R02331, EC 2.7.4.6). Catalysed by nucleoside-diphosphate kinase: BFN03_10615.

## Reaction sequence 3
1) L-Glutamine => Carbamoyl phosphate. 2 ATP + L-Glutamine + HCO3- + H2O <=> 2 ADP + Orthophosphate + L-Glutamate + Carbamoyl phosphate (R00575, EC 6.3.5.5). Catalysed by carbamoyl-phosphate synthase large subunit: BFN03_07325; carbamoyl-phosphate synthase small subunit: BFN03_07320.
2) Carbamoyl phosphate => N-Carbamoyl-L-aspartate. Carbamoyl phosphate + L-Aspartate <=> Orthophosphate + N-Carbamoyl-L-aspartate (R01397, EC 2.1.3.2). Catalysed by aspartate carbamoyltransferase catalytic subunit: BFN03_07305.
3) N-Carbamoyl-L-aspartate <=> (S)-Dihydroorotate. (S)-Dihydroorotate + H2O <=> N-Carbamoyl-L-aspartate (R01993, EC 3.5.2.3). Catalysed by dihydroorotase: pyrC (BFN03_07310).
4) (S)-Dihydroorotate <=> Orotate. (S)-Dihydroorotate + Quinone <=> Orotate + Hydroquinone (R01868, EC 1.3.5.2). Catalysed by dihydroorotate dehydrogenase: BFN03_08545.
5) Orotate + 5-Phospho-alpha-D-ribose 1-diphosphate <=> Orotidine 5'-phosphate. Orotidine 5'-phosphate + Diphosphate <=> Orotate + 5-Phospho-alpha-D-ribose 1-diphosphate (R01870, EC 2.4.2.10). Catalysed by orotate phosphoribosyltransferase: BFN03_01300.
6) Orotidine 5'-phosphate => UMP. Orotidine 5'-phosphate <=> UMP + CO2 (R00965, EC 4.1.1.23). Catalysed by orotidine-5'-phosphate decarboxylase: BFN03_07330.

## Reaction sequence 4 (genes listed for only part of it)
1) UDP => dUDP. Reaction R02018 (BFN03_15740, BFN03_05120, BFN03_03890, BFN03_05125), as in step 7 of reaction sequence 2.
2) dUDP <=> dUTP. Reaction R02331 (BFN03_10615), as in step 8 of reaction sequence 2.
3) dUTP => dUMP. Reaction R02100. No gene is listed for this step.
4) dUMP => dTMP. dUMP + 5,10-Methylenetetrahydrofolate <=> Dihydrofolate + dTMP (R02101, EC 2.1.1.45). Catalysed by thymidylate synthase: BFN03_13475. Alternatively: 5,10-Methylenetetrahydrofolate + dUMP + NADPH + H+ <=> Tetrahydrofolate + dTMP + NADP+ (R06613, EC 2.1.1.148). Catalysed by thymidylate synthase (FAD): thyX (BFN03_06090).
5) dTMP => dTDP. ATP + dTMP <=> ADP + dTDP (R02094, EC 2.7.4.9). Catalysed by dTMP kinase: BFN03_04525.
6) dTDP <=> dTTP. ATP + dTDP <=> ADP + dTTP (R02093, EC 2.7.4.6). Catalysed by nucleoside-diphosphate kinase: BFN03_10615.

## Further reactions
- 3-Ureidopropionate => beta-Alanine. 3-Ureidopropionate + H2O <=> beta-Alanine + CO2 + Ammonia (R00905, EC 3.5.1.6). Catalysed by beta-ureidopropionase / N-carbamoyl-L-amino-acid hydrolase: BFN03_15135.
- (R)-3-Ureidoisobutyrate => (R)-3-Amino-2-methylpropanoate. (R)-3-Ureidoisobutyrate + H2O <=> (R)-3-Amino-2-methylpropanoate + CO2 + Ammonia (R04666, EC 3.5.1.6). Catalysed by beta-ureidopropionase / N-carbamoyl-L-amino-acid hydrolase: BFN03_15135.
- Uracil => UMP. UMP + Diphosphate <=> Uracil + 5-Phospho-alpha-D-ribose 1-diphosphate (R00966, EC 2.4.2.9). Catalysed by uracil phosphoribosyltransferase: BFN03_04160; pyrimidine operon attenuation protein / uracil phosphoribosyltransferase: BFN03_07300.
- UMP => Uridine. UMP + H2O <=> Uridine + Orthophosphate (R00963, EC 3.1.3.5). Catalysed by 5'-nucleotidase: BFN03_13400.
- Uridine => Uracil. Uridine + H2O <=> Uracil + D-Ribose (R01080, EC 3.2.2.3). Catalysed by inosine/uridine nucleosidase: rihB (BFN03_18510).
- dUMP => dUDP. ATP + dUMP <=> ADP + dUDP (R02098, EC 2.7.4.9). Catalysed by dTMP kinase: BFN03_04525.
- dUMP => Deoxyuridine. dUMP + H2O <=> Deoxyuridine + Orthophosphate (R02102, EC 3.1.3.5). Catalysed by 5'-nucleotidase: BFN03_13400.
- Deoxyuridine <=> Uracil. Deoxyuridine + Orthophosphate <=> Uracil + 2-Deoxy-D-ribose 1-phosphate (R02484, EC 2.4.2.4). Catalysed by thymidine phosphorylase: BFN03_04120.
- dTMP => Thymidine. dTMP + H2O <=> Thymidine + Orthophosphate (R01569, EC 3.1.3.5). Catalysed by 5'-nucleotidase: BFN03_13400.
- Thymidine <=> Thymine + 2-Deoxy-D-ribose 1-phosphate. Thymidine + Orthophosphate <=> Thymine + 2-Deoxy-D-ribose 1-phosphate (R01570, EC 2.4.2.4). Catalysed by thymidine phosphorylase: BFN03_04120.
- dTTP => dTMP. dTTP + H2O <=> dTMP + Diphosphate (R11323, EC 3.6.1.9, 3.6.1.-). Catalysed by nucleoside triphosphate diphosphatase: BFN03_01935; nucleoside triphosphate pyrophosphatase: BFN03_04370.
- UTP => UMP. UTP + H2O <=> UMP + Diphosphate (R00662, EC 3.6.1.9, 3.6.1.-). Catalysed by nucleoside triphosphate diphosphatase: BFN03_01935; nucleoside triphosphate pyrophosphatase: BFN03_04370.
- CTP => CMP. CTP + H2O <=> CMP + Diphosphate (R00515, EC 3.6.1.9, 3.6.1.-). Catalysed by nucleoside triphosphate diphosphatase: BFN03_01935; nucleoside triphosphate pyrophosphatase: BFN03_04370.
- CMP => Cytidine. CMP + H2O <=> Cytidine + Orthophosphate (R00511, EC 3.1.3.5). Catalysed by 5'-nucleotidase: BFN03_13400.
- CMP <=> CDP. ATP + CMP <=> ADP + CDP (R00512, EC 2.7.4.25). Catalysed by CMP/dCMP kinase: BFN03_08710.
- dCMP => Deoxycytidine. dCMP + H2O <=> Deoxycytidine + Orthophosphate (R01664, EC 3.1.3.5). Catalysed by 5'-nucleotidase: BFN03_13400.
- dCMP <=> dCDP. ATP + dCMP <=> ADP + dCDP (R01665, EC 2.7.4.25). Catalysed by CMP/dCMP kinase: BFN03_08710.
- 2'-Deoxy-5-hydroxymethylcytidine-5'-diphosphate => 2'-Deoxy-5-hydroxymethylcytidine-5'-triphosphate. 2'-Deoxy-5-hydroxymethylcytidine-5'-diphosphate + ATP <=> 2'-Deoxy-5-hydroxymethylcytidine-5'-triphosphate + ADP (R00139, EC 2.7.4.6). Catalysed by nucleoside-diphosphate kinase: BFN03_10615.
- Deoxycytidine => Deoxyuridine. Deoxycytidine + H2O <=> Deoxyuridine + Ammonia (R02485, EC 3.5.4.5). Catalysed by cytidine deaminase: BFN03_04115.
- dCTP => dUTP. dCTP + H2O <=> dUTP + Ammonia (R02325, EC 3.5.4.13). Catalysed by dCTP deaminase: BFN03_01050.
- Cytidine => Uridine. Cytidine + H2O <=> Uridine + Ammonia (R01878, EC 3.5.4.5). Catalysed by cytidine deaminase: BFN03_04115.

This pathway is Pyrimidine metabolism - Rhodococcus sp. WMMA185.
KEGG pathway rhw00240
Class: Metabolism > Nucleotide metabolism

## Modules complete in this genome
- Pyrimidine ribonucleotide biosynthesis, UMP => UDP/UTP,CDP/CTP (M00052)
- Deoxyribonucleotide biosynthesis, ADP/GDP/CDP/UDP => dATP/dGTP/dCTP/dUTP (M00053)
